modelSCE_Inulinase (edkerk/pcSecYeastSpecies): Reactions with no subsystem (part 80 of 128)
Organism: Saccharomyces cerevisiae S288C
21267 reactions and 874 genes.

- 3 H2O + YLR214W_M9_misf_G2 → 3 D-mannose + YLR214W_M9_misf_G3 in the endoplasmic reticulum. YLR214W_M9_ERNG_FL_NG_Htm1p_Pdi1P complex ER demanosylation, no gene assigned.
- YLR214W_M9_misf_G3 → YLR214W_M9_misf_G4 in the endoplasmic reticulum. YLR214W M9 GPImisfoldII, no gene assigned.
- YLR214W_M9_misf_G4 → YLR214W_M9_misf_G5 in the endoplasmic reticulum. YLR214W_M9_Survaliancecplx formation of misfoled protein_Yos9p_Hrd3p_Hrd1p_Usa1p_Der1p, no gene assigned.
- YLR214W_M9_misf → YLR214W_M9_misf2 in the endoplasmic reticulum. YLR214W M9 cycle accumulation, no gene assigned.
- 170 H2O + 170 ATP + YLR214W_M9_misf2 → 170 H+ + 170 phosphate + 170 ADP + YLR214W_M9_misfolding_acc in the endoplasmic reticulum. YLR214W M9 cycle accumulation sec acc kar2p complex, no gene assigned.
- YLR231C_peptide → YLR231C_folding in the cytoplasm. YLR231C folding into c, no gene assigned.
- YLR231C_folding → YLR231C_misfolding in the cytoplasm. YLR231C Misfolding, no gene assigned.
- YLR231C_misfolding → YLR231C_subunit in the cytoplasm. YLR231C Misfolding, no gene assigned.
- 588 H2O + 588 ATP + YLR231C_subunit → 588 H+ + 588 phosphate + 32 L-glutamate + 9 L-methionine + 30 L-alanine + 13 L-glutamine + 588 ADP + 27 L-aspartate + 29 L-glycine + 17 L-arginine + 22 L-asparagine + 30 L-serine + 7 L-cysteine + 12 L-histidine + 27 L-isoleucine + 30 L-proline + 21 L-threonine + 7 L-tryptophan + 19 L-tyrosine + 49 L-leucine + 24 L-lysine + 24 L-phenylalanine + 25 L-valine in the cytoplasm. r_YLR231C_subunit_degradation, no gene assigned.
- YLR237W_peptide → YLR237W_translocate_1 in the cytoplasm. YLR237W_Post_translation_PSTA_sec_RAC_complex, no gene assigned.
- H2O + ATP + YLR237W_translocate_1 → H+ + phosphate + ADP + YLR237W_translocate_2 in the cytoplasm. YLR237W_Post_translation_PSTA_sec_Ssa1_Ydj1_Snl1_complex, no gene assigned.
- YLR237W_translocate_2 → YLR237W_translocate_3 in the cytoplasm. YLR237W_Post_translation_PSTA_sec_SEC61SEC63C_complex, no gene assigned.
- YLR240W_peptide → YLR240W_translocate_1 in the cytoplasm. YLR240W_Post_translation_PSTA_sec_RAC_complex, no gene assigned.
- H2O + ATP + YLR240W_translocate_1 → H+ + phosphate + ADP + YLR240W_translocate_2 in the cytoplasm. YLR240W_Post_translation_PSTA_sec_Ssa1_Ydj1_Snl1_complex, no gene assigned.
- YLR240W_translocate_2 → YLR240W_translocate_3 in the cytoplasm. YLR240W_Post_translation_PSTA_sec_SEC61SEC63C_complex, no gene assigned.
- YLR242C_peptide → YLR242C_translocate_1 in the cytoplasm. YLR242C_Post_translation_PSTA_sec_RAC_complex, no gene assigned.
- H2O + ATP + YLR242C_translocate_1 → H+ + phosphate + ADP + YLR242C_translocate_2 in the cytoplasm. YLR242C_Post_translation_PSTA_sec_Ssa1_Ydj1_Snl1_complex, no gene assigned.
- YLR242C_translocate_2 → YLR242C_translocate_3 in the cytoplasm. YLR242C_Post_translation_PSTA_sec_SEC61SEC63C_complex, no gene assigned.
- Glucose(3)Mannose(9)GlucoseNAc(2)-PP-dolichol + YLR242C → dolichyl phosphate + YLR242C_G3M9 in the endoplasmic reticulum. YLR242C_ERNG_NG_OSTC_complex ER N-glycosylation, no gene assigned.
- H2O + YLR242C_G3M9 → D-glucose + YLR242C_G2M9 in the endoplasmic reticulum. YLR242C_ERNG_FLI_NG_Cwh41p_complex ER Glycan trimming I, no gene assigned.
- H2O + YLR242C_G2M9 → D-glucose + YLR242C_G1M9 in the endoplasmic reticulum. YLR242C_ERNG_FLII_NG_Rot2p_complex ER Glycan trimming II, no gene assigned.
- H2O + YLR242C_G1M9 → D-glucose + YLR242C_M9 in the endoplasmic reticulum. YLR242C_ERNG_FLIII_NG_Rot2p_complex ER Glycan trimming III, no gene assigned.
- H2O + YLR242C_M9 → D-mannose + YLR242C_M8 in the endoplasmic reticulum. YLR242C_ERNG_FLIV_NG_Mns1p_complex ER demanosylation I, no gene assigned.
- H2O + GTP + YLR242C_M8 → H+ + phosphate + GDP + YLR242C_M8_COP_coated in the endoplasmic reticulum. YLR242C_M8_COPII_TransM_ERGL1B_sec_Sec12p_Sar1p_Sec23p_Sec24p_Bet1p_Bos1p_complex Pre budding complex forming for soluble proteins, no gene assigned.
- 8 H2O + 8 ATP + YLR242C_M9 → 8 H+ + 8 phosphate + 8 ADP + YLR242C_M9_misf in the endoplasmic reticulum. YLR242C M9 ERAD misfold sec Kar2p complex, no gene assigned.
- YLR242C_M9_misf → YLR242C_M9_misf_G1 in the endoplasmic reticulum. YLR242C M9 ERAD2B, no gene assigned.
- H2O + YLR242C_M9_misf_G1 → D-mannose + YLR242C_M9_misf_G2 in the endoplasmic reticulum. YLR242C_M9_ER demanosylation_s_ERAD3A_sec_Mns1p_complex, no gene assigned.
- H2O + YLR242C_M9_misf_G2 → D-mannose + YLR242C_M9_misf_G3 in the endoplasmic reticulum. YLR242C_M9_ERNG_FL_NG_Htm1p_Pdi1P complex ER demanosylation, no gene assigned.
- YLR242C_M9_misf_G3 → YLR242C_M9_misf_G4 in the endoplasmic reticulum. YLR242C M9 GPImisfoldII, no gene assigned.
- YLR242C_M9_misf_G4 → YLR242C_M9_misf_G5 in the endoplasmic reticulum. YLR242C M9 sec Cue1p Ubc6p Ubc7p Hrd1p Hrd3p Der1p complex, no gene assigned.
- YLR242C_M9_misf_G4 → YLR242C_M9_misf_G5 in the endoplasmic reticulum. YLR242C M9 ERADM2 sec Cue1p Ubc6p Ubc7p Doa10p complex, no gene assigned.
- YLR242C_M9_misf → YLR242C_M9_misf2 in the endoplasmic reticulum. YLR242C M9 cycle accumulation, no gene assigned.
- 80 H2O + 80 ATP + YLR242C_M9_misf2 → 80 H+ + 80 phosphate + 80 ADP + YLR242C_M9_misfolding_acc in the endoplasmic reticulum. YLR242C M9 cycle accumulation sec acc kar2p complex, no gene assigned.
- YLR244C_peptide → YLR244C_translocate_1 in the cytoplasm. YLR244C_Post_translation_PSTA_sec_RAC_complex, no gene assigned.
- H2O + ATP + YLR244C_translocate_1 → H+ + phosphate + ADP + YLR244C_translocate_2 in the cytoplasm. YLR244C_Post_translation_PSTA_sec_Ssa1_Ydj1_Snl1_complex, no gene assigned.
- YLR244C_translocate_2 → YLR244C_translocate_3 in the cytoplasm. YLR244C_Post_translation_PSTA_sec_SEC61SEC63C_complex, no gene assigned.
- YLR260W_peptide → YLR260W_translocate_1 in the cytoplasm. YLR260W_Post_translation_PSTA_sec_RAC_complex, no gene assigned.
- H2O + ATP + YLR260W_translocate_1 → H+ + phosphate + ADP + YLR260W_translocate_2 in the cytoplasm. YLR260W_Post_translation_PSTA_sec_Ssa1_Ydj1_Snl1_complex, no gene assigned.
- YLR260W_translocate_2 → YLR260W_translocate_3 in the cytoplasm. YLR260W_Post_translation_PSTA_sec_SEC61SEC63C_complex, no gene assigned.
- YLR285W_peptide → YLR285W_folding in the cytoplasm. YLR285W folding into c, no gene assigned.
- YLR285W_folding → YLR285W_misfolding in the cytoplasm. YLR285W Misfolding, no gene assigned.
- YLR285W_misfolding → YLR285W_subunit in the cytoplasm. YLR285W Misfolding, no gene assigned.
- 339 H2O + 339 ATP + YLR285W_subunit → 339 H+ + 339 phosphate + 24 L-glutamate + 6 L-methionine + 16 L-alanine + 6 L-glutamine + 339 ADP + 17 L-aspartate + 13 L-glycine + 5 L-arginine + 15 L-asparagine + 15 L-serine + L-cysteine + 12 L-histidine + 15 L-isoleucine + 17 L-proline + 11 L-threonine + 4 L-tryptophan + 9 L-tyrosine + 32 L-leucine + 18 L-lysine + 11 L-phenylalanine + 15 L-valine in the cytoplasm. r_YLR285W_subunit_degradation, no gene assigned.
- YLR286C_peptide → YLR286C_translocate_1 in the cytoplasm. YLR286C signal peptide recognition, no gene assigned.
- YLR286C_translocate_1 → YLR286C_translocate_2 in the cytoplasm. YLR286C signal peptide recognition, no gene assigned.
- 2 H2O + 2 GTP + YLR286C_translocate_2 → H+ + 2 phosphate + 2 GDP + YLR286C_translocate_3 in the cytoplasm. Biding of YLR286C-SRPC-SRC to the translocator SEC61C SRCPC and SRC dissociation, no gene assigned.
- 2 H2O + 2 GTP + YLR286C_translocate_2 → H+ + 2 phosphate + 2 GDP + YLR286C_translocate_3 in the cytoplasm. Biding of YLR286C-SRPC-SRC to the translocator SEC61C alternative SRCPC and SRC dissociation, no gene assigned.
- Glucose(3)Mannose(9)GlucoseNAc(2)-PP-dolichol + YLR286C → dolichyl phosphate + YLR286C_G3M9 in the endoplasmic reticulum. YLR286C_ERNG_NG_OSTC_complex ER N-glycosylation, no gene assigned.
- H2O + YLR286C_G3M9 → D-glucose + YLR286C_G2M9 in the endoplasmic reticulum. YLR286C_ERNG_FLI_NG_Cwh41p_complex ER Glycan trimming I, no gene assigned.
- H2O + YLR286C_G2M9 → D-glucose + YLR286C_G1M9 in the endoplasmic reticulum. YLR286C_ERNG_FLII_NG_Rot2p_complex ER Glycan trimming II, no gene assigned.
- H2O + YLR286C_G1M9 → D-glucose + YLR286C_M9 in the endoplasmic reticulum. YLR286C_ERNG_FLIII_NG_Rot2p_complex ER Glycan trimming III, no gene assigned.
- H2O + YLR286C_M9 → D-mannose + YLR286C_M8 in the endoplasmic reticulum. YLR286C_ERNG_FLIV_NG_Mns1p_complex ER demanosylation I, no gene assigned.
- H2O + GTP + YLR286C_M8 → H+ + phosphate + GDP + YLR286C_M8_COP_coated in the endoplasmic reticulum. YLR286C_M8_s_COPII_normal_ERGL1A_sec_Sec12p_Sar1p_Sec23p_Sec24p_Erv29p_Bet1p_Bos1p_complex Pre budding complex forming for soluble proteins, no gene assigned.
- 14 H2O + 14 ATP + YLR286C_M9 → 14 H+ + 14 phosphate + 14 ADP + YLR286C_M9_misf in the endoplasmic reticulum. YLR286C M9 ERAD misfold sec Kar2p complex, no gene assigned.
- YLR286C_M9_misf → YLR286C_M9_misf_G1 in the endoplasmic reticulum. YLR286C M9 ERAD2B, no gene assigned.
- H2O + YLR286C_M9_misf_G1 → D-mannose + YLR286C_M9_misf_G2 in the endoplasmic reticulum. YLR286C_M9_ER demanosylation_s_ERAD3A_sec_Mns1p_complex, no gene assigned.
- H2O + YLR286C_M9_misf_G2 → D-mannose + YLR286C_M9_misf_G3 in the endoplasmic reticulum. YLR286C_M9_ERNG_FL_NG_Htm1p_Pdi1P complex ER demanosylation, no gene assigned.
- YLR286C_M9_misf_G3 → YLR286C_M9_misf_G4 in the endoplasmic reticulum. YLR286C M9 GPImisfoldII, no gene assigned.
- YLR286C_M9_misf_G4 → YLR286C_M9_misf_G5 in the endoplasmic reticulum. YLR286C_M9_Survaliancecplx formation of misfoled protein_Yos9p_Hrd3p_Hrd1p_Usa1p_Der1p, no gene assigned.
- YLR286C_M9_misf → YLR286C_M9_misf2 in the endoplasmic reticulum. YLR286C M9 cycle accumulation, no gene assigned.
- 140 H2O + 140 ATP + YLR286C_M9_misf2 → 140 H+ + 140 phosphate + 140 ADP + YLR286C_M9_misfolding_acc in the endoplasmic reticulum. YLR286C M9 cycle accumulation sec acc kar2p complex, no gene assigned.
- YLR299W_peptide → YLR299W_translocate_1 in the cytoplasm. YLR299W signal peptide recognition, no gene assigned.
- YLR299W_translocate_1 → YLR299W_translocate_2 in the cytoplasm. YLR299W signal peptide recognition, no gene assigned.
- 2 H2O + 2 GTP + YLR299W_translocate_2 → H+ + 2 phosphate + 2 GDP + YLR299W_translocate_3 in the cytoplasm. Biding of YLR299W-SRPC-SRC to the translocator SEC61C SRCPC and SRC dissociation, no gene assigned.
- 2 H2O + 2 GTP + YLR299W_translocate_2 → H+ + 2 phosphate + 2 GDP + YLR299W_translocate_3 in the cytoplasm. Biding of YLR299W-SRPC-SRC to the translocator SEC61C alternative SRCPC and SRC dissociation, no gene assigned.
- 6 Glucose(3)Mannose(9)GlucoseNAc(2)-PP-dolichol + YLR299W → 6 dolichyl phosphate + YLR299W_G3M9 in the endoplasmic reticulum. YLR299W_ERNG_NG_OSTC_complex ER N-glycosylation, no gene assigned.
- 6 H2O + YLR299W_G3M9 → 6 D-glucose + YLR299W_G2M9 in the endoplasmic reticulum. YLR299W_ERNG_FLI_NG_Cwh41p_complex ER Glycan trimming I, no gene assigned.
- 6 H2O + YLR299W_G2M9 → 6 D-glucose + YLR299W_G1M9 in the endoplasmic reticulum. YLR299W_ERNG_FLII_NG_Rot2p_complex ER Glycan trimming II, no gene assigned.
- 6 H2O + YLR299W_G1M9 → 6 D-glucose + YLR299W_M9 in the endoplasmic reticulum. YLR299W_ERNG_FLIII_NG_Rot2p_complex ER Glycan trimming III, no gene assigned.
- 6 H2O + YLR299W_M9 → 6 D-mannose + YLR299W_M8 in the endoplasmic reticulum. YLR299W_ERNG_FLIV_NG_Mns1p_complex ER demanosylation I, no gene assigned.
- H2O + GTP + YLR299W_M8 → H+ + phosphate + GDP + YLR299W_M8_COP_coated in the endoplasmic reticulum. YLR299W_M8_COPII_TransM_ERGL1B_sec_Sec12p_Sar1p_Sec23p_Sec24p_Bet1p_Bos1p_complex Pre budding complex forming for soluble proteins, no gene assigned.
- 17 H2O + 17 ATP + YLR299W_M9 → 17 H+ + 17 phosphate + 17 ADP + YLR299W_M9_misf in the endoplasmic reticulum. YLR299W M9 ERAD misfold sec Kar2p complex, no gene assigned.
- YLR299W_M9_misf → YLR299W_M9_misf_G1 in the endoplasmic reticulum. YLR299W M9 ERAD2B, no gene assigned.
- 6 H2O + YLR299W_M9_misf_G1 → 6 D-mannose + YLR299W_M9_misf_G2 in the endoplasmic reticulum. YLR299W_M9_ER demanosylation_s_ERAD3A_sec_Mns1p_complex, no gene assigned.
- 6 H2O + YLR299W_M9_misf_G2 → 6 D-mannose + YLR299W_M9_misf_G3 in the endoplasmic reticulum. YLR299W_M9_ERNG_FL_NG_Htm1p_Pdi1P complex ER demanosylation, no gene assigned.
- YLR299W_M9_misf_G3 → YLR299W_M9_misf_G4 in the endoplasmic reticulum. YLR299W M9 GPImisfoldII, no gene assigned.
- YLR299W_M9_misf_G4 → YLR299W_M9_misf_G5 in the endoplasmic reticulum. YLR299W_M9_Survaliancecplx formation of misfoled protein_Yos9p_Hrd3p_Hrd1p_Usa1p_Der1p, no gene assigned.
- YLR299W_M9_misf → YLR299W_M9_misf2 in the endoplasmic reticulum. YLR299W M9 cycle accumulation, no gene assigned.
- 170 H2O + 170 ATP + YLR299W_M9_misf2 → 170 H+ + 170 phosphate + 170 ADP + YLR299W_M9_misfolding_acc in the endoplasmic reticulum. YLR299W M9 cycle accumulation sec acc kar2p complex, no gene assigned.
- YLR300W_peptide → YLR300W_translocate_1 in the cytoplasm. YLR300W signal peptide recognition, no gene assigned.
- YLR300W_translocate_1 → YLR300W_translocate_2 in the cytoplasm. YLR300W signal peptide recognition, no gene assigned.
- 2 H2O + 2 GTP + YLR300W_translocate_2 → H+ + 2 phosphate + 2 GDP + YLR300W_translocate_3 in the cytoplasm. Biding of YLR300W-SRPC-SRC to the translocator SEC61C SRCPC and SRC dissociation, no gene assigned.
- 2 H2O + 2 GTP + YLR300W_translocate_2 → H+ + 2 phosphate + 2 GDP + YLR300W_translocate_3 in the cytoplasm. Biding of YLR300W-SRPC-SRC to the translocator SEC61C alternative SRCPC and SRC dissociation, no gene assigned.
- 2 Glucose(3)Mannose(9)GlucoseNAc(2)-PP-dolichol + YLR300W → 2 dolichyl phosphate + YLR300W_G3M9 in the endoplasmic reticulum. YLR300W_ERNG_NG_OSTC_complex ER N-glycosylation, no gene assigned.
- 2 H2O + YLR300W_G3M9 → 2 D-glucose + YLR300W_G2M9 in the endoplasmic reticulum. YLR300W_ERNG_FLI_NG_Cwh41p_complex ER Glycan trimming I, no gene assigned.
- 2 H2O + YLR300W_G2M9 → 2 D-glucose + YLR300W_G1M9 in the endoplasmic reticulum. YLR300W_ERNG_FLII_NG_Rot2p_complex ER Glycan trimming II, no gene assigned.
- 2 H2O + YLR300W_G1M9 → 2 D-glucose + YLR300W_M9 in the endoplasmic reticulum. YLR300W_ERNG_FLIII_NG_Rot2p_complex ER Glycan trimming III, no gene assigned.
- 2 H2O + YLR300W_M9 → 2 D-mannose + YLR300W_M8 in the endoplasmic reticulum. YLR300W_ERNG_FLIV_NG_Mns1p_complex ER demanosylation I, no gene assigned.
- H2O + GTP + YLR300W_M8 → H+ + phosphate + GDP + YLR300W_M8_COP_coated in the endoplasmic reticulum. YLR300W_M8_s_COPII_normal_ERGL1A_sec_Sec12p_Sar1p_Sec23p_Sec24p_Erv29p_Bet1p_Bos1p_complex Pre budding complex forming for soluble proteins, no gene assigned.
- 11 H2O + 11 ATP + YLR300W_M9 → 11 H+ + 11 phosphate + 11 ADP + YLR300W_M9_misf in the endoplasmic reticulum. YLR300W M9 ERAD misfold sec Kar2p complex, no gene assigned.
- YLR300W_M9_misf → YLR300W_M9_misf_G1 in the endoplasmic reticulum. YLR300W M9 ERAD2B, no gene assigned.
- 2 H2O + YLR300W_M9_misf_G1 → 2 D-mannose + YLR300W_M9_misf_G2 in the endoplasmic reticulum. YLR300W_M9_ER demanosylation_s_ERAD3A_sec_Mns1p_complex, no gene assigned.
- 2 H2O + YLR300W_M9_misf_G2 → 2 D-mannose + YLR300W_M9_misf_G3 in the endoplasmic reticulum. YLR300W_M9_ERNG_FL_NG_Htm1p_Pdi1P complex ER demanosylation, no gene assigned.
- YLR300W_M9_misf_G3 → YLR300W_M9_misf_G4 in the endoplasmic reticulum. YLR300W M9 GPImisfoldII, no gene assigned.
- YLR300W_M9_misf_G4 → YLR300W_M9_misf_G5 in the endoplasmic reticulum. YLR300W_M9_Survaliancecplx formation of misfoled protein_Yos9p_Hrd3p_Hrd1p_Usa1p_Der1p, no gene assigned.
- YLR300W_M9_misf → YLR300W_M9_misf2 in the endoplasmic reticulum. YLR300W M9 cycle accumulation, no gene assigned.
- 110 H2O + 110 ATP + YLR300W_M9_misf2 → 110 H+ + 110 phosphate + 110 ADP + YLR300W_M9_misfolding_acc in the endoplasmic reticulum. YLR300W M9 cycle accumulation sec acc kar2p complex, no gene assigned.
- YLR303W_peptide → YLR303W_folding in the cytoplasm. YLR303W folding into c, no gene assigned.
- YLR303W_folding → YLR303W_misfolding in the cytoplasm. YLR303W Misfolding, no gene assigned.
- YLR303W_misfolding → YLR303W_subunit in the cytoplasm. YLR303W Misfolding, no gene assigned.
- 577 H2O + 577 ATP + YLR303W_subunit → 577 H+ + 577 phosphate + 27 L-glutamate + 3 L-methionine + 39 L-alanine + 18 L-glutamine + 577 ADP + 21 L-aspartate + 42 L-glycine + 12 L-arginine + 22 L-asparagine + 29 L-serine + L-cysteine + 16 L-histidine + 24 L-isoleucine + 22 L-proline + 24 L-threonine + 4 L-tryptophan + 20 L-tyrosine + 35 L-leucine + 27 L-lysine + 26 L-phenylalanine + 33 L-valine in the cytoplasm. r_YLR303W_subunit_degradation, no gene assigned.
- YLR304C_peptide → YLR304C_folding in the cytoplasm. YLR304C folding into c, no gene assigned.
- YLR304C_folding → YLR304C_misfolding in the cytoplasm. YLR304C Misfolding, no gene assigned.
- YLR304C_misfolding → YLR304C_subunit in the cytoplasm. YLR304C Misfolding, no gene assigned.
- 1011 H2O + 1011 ATP + YLR304C_subunit → 1011 H+ + 1011 phosphate + 37 L-glutamate + 17 L-methionine + 67 L-alanine + 22 L-glutamine + 1011 ADP + 57 L-aspartate + 70 L-glycine + 33 L-arginine + 42 L-asparagine + 37 L-serine + 7 L-cysteine + 17 L-histidine + 52 L-isoleucine + 42 L-proline + 47 L-threonine + 10 L-tryptophan + 23 L-tyrosine + 61 L-leucine + 64 L-lysine + 28 L-phenylalanine + 46 L-valine in the cytoplasm. r_YLR304C_subunit_degradation, no gene assigned.
- YLR305C_peptide → YLR305C_translocate_1 in the cytoplasm. YLR305C_Post_translation_PSTA_sec_RAC_complex, no gene assigned.
- H2O + ATP + YLR305C_translocate_1 → H+ + phosphate + ADP + YLR305C_translocate_2 in the cytoplasm. YLR305C_Post_translation_PSTA_sec_Ssa1_Ydj1_Snl1_complex, no gene assigned.
- YLR305C_translocate_2 → YLR305C_translocate_3 in the cytoplasm. YLR305C_Post_translation_PSTA_sec_SEC61SEC63C_complex, no gene assigned.
- YLR307W_peptide → YLR307W_translocate_1 in the cytoplasm. YLR307W signal peptide recognition, no gene assigned.
- YLR307W_translocate_1 → YLR307W_translocate_2 in the cytoplasm. YLR307W signal peptide recognition, no gene assigned.
- 2 H2O + 2 GTP + YLR307W_translocate_2 → H+ + 2 phosphate + 2 GDP + YLR307W_translocate_3 in the cytoplasm. Biding of YLR307W-SRPC-SRC to the translocator SEC61C SRCPC and SRC dissociation, no gene assigned.
- 2 H2O + 2 GTP + YLR307W_translocate_2 → H+ + 2 phosphate + 2 GDP + YLR307W_translocate_3 in the cytoplasm. Biding of YLR307W-SRPC-SRC to the translocator SEC61C alternative SRCPC and SRC dissociation, no gene assigned.
- 4 Glucose(3)Mannose(9)GlucoseNAc(2)-PP-dolichol + YLR307W → 4 dolichyl phosphate + YLR307W_G3M9 in the endoplasmic reticulum. YLR307W_ERNG_NG_OSTC_complex ER N-glycosylation, no gene assigned.
- 4 H2O + YLR307W_G3M9 → 4 D-glucose + YLR307W_G2M9 in the endoplasmic reticulum. YLR307W_ERNG_FLI_NG_Cwh41p_complex ER Glycan trimming I, no gene assigned.
- 4 H2O + YLR307W_G2M9 → 4 D-glucose + YLR307W_G1M9 in the endoplasmic reticulum. YLR307W_ERNG_FLII_NG_Rot2p_complex ER Glycan trimming II, no gene assigned.
- 4 H2O + YLR307W_G1M9 → 4 D-glucose + YLR307W_M9 in the endoplasmic reticulum. YLR307W_ERNG_FLIII_NG_Rot2p_complex ER Glycan trimming III, no gene assigned.
- 4 H2O + YLR307W_M9 → 4 D-mannose + YLR307W_M8 in the endoplasmic reticulum. YLR307W_ERNG_FLIV_NG_Mns1p_complex ER demanosylation I, no gene assigned.
- H2O + GTP + YLR307W_M8 → H+ + phosphate + GDP + YLR307W_M8_COP_coated in the endoplasmic reticulum. YLR307W_M8_s_COPII_normal_ERGL1A_sec_Sec12p_Sar1p_Sec23p_Sec24p_Erv29p_Bet1p_Bos1p_complex Pre budding complex forming for soluble proteins, no gene assigned.
- 8 H2O + 8 ATP + YLR307W_M9 → 8 H+ + 8 phosphate + 8 ADP + YLR307W_M9_misf in the endoplasmic reticulum. YLR307W M9 ERAD misfold sec Kar2p complex, no gene assigned.
- YLR307W_M9_misf → YLR307W_M9_misf_G1 in the endoplasmic reticulum. YLR307W M9 ERAD2B, no gene assigned.
- 4 H2O + YLR307W_M9_misf_G1 → 4 D-mannose + YLR307W_M9_misf_G2 in the endoplasmic reticulum. YLR307W_M9_ER demanosylation_s_ERAD3A_sec_Mns1p_complex, no gene assigned.
- 4 H2O + YLR307W_M9_misf_G2 → 4 D-mannose + YLR307W_M9_misf_G3 in the endoplasmic reticulum. YLR307W_M9_ERNG_FL_NG_Htm1p_Pdi1P complex ER demanosylation, no gene assigned.
- YLR307W_M9_misf_G3 → YLR307W_M9_misf_G4 in the endoplasmic reticulum. YLR307W M9 GPImisfoldII, no gene assigned.
- YLR307W_M9_misf_G4 → YLR307W_M9_misf_G5 in the endoplasmic reticulum. YLR307W_M9_Survaliancecplx formation of misfoled protein_Yos9p_Hrd3p_Hrd1p_Usa1p_Der1p, no gene assigned.
- YLR307W_M9_misf → YLR307W_M9_misf2 in the endoplasmic reticulum. YLR307W M9 cycle accumulation, no gene assigned.
- 80 H2O + 80 ATP + YLR307W_M9_misf2 → 80 H+ + 80 phosphate + 80 ADP + YLR307W_M9_misfolding_acc in the endoplasmic reticulum. YLR307W M9 cycle accumulation sec acc kar2p complex, no gene assigned.
- YLR308W_peptide → YLR308W_translocate_1 in the cytoplasm. YLR308W signal peptide recognition, no gene assigned.
- YLR308W_translocate_1 → YLR308W_translocate_2 in the cytoplasm. YLR308W signal peptide recognition, no gene assigned.
- 2 H2O + 2 GTP + YLR308W_translocate_2 → H+ + 2 phosphate + 2 GDP + YLR308W_translocate_3 in the cytoplasm. Biding of YLR308W-SRPC-SRC to the translocator SEC61C SRCPC and SRC dissociation, no gene assigned.
- 2 H2O + 2 GTP + YLR308W_translocate_2 → H+ + 2 phosphate + 2 GDP + YLR308W_translocate_3 in the cytoplasm. Biding of YLR308W-SRPC-SRC to the translocator SEC61C alternative SRCPC and SRC dissociation, no gene assigned.
- 5 Glucose(3)Mannose(9)GlucoseNAc(2)-PP-dolichol + YLR308W → 5 dolichyl phosphate + YLR308W_G3M9 in the endoplasmic reticulum. YLR308W_ERNG_NG_OSTC_complex ER N-glycosylation, no gene assigned.
- 5 H2O + YLR308W_G3M9 → 5 D-glucose + YLR308W_G2M9 in the endoplasmic reticulum. YLR308W_ERNG_FLI_NG_Cwh41p_complex ER Glycan trimming I, no gene assigned.
- 5 H2O + YLR308W_G2M9 → 5 D-glucose + YLR308W_G1M9 in the endoplasmic reticulum. YLR308W_ERNG_FLII_NG_Rot2p_complex ER Glycan trimming II, no gene assigned.
- 5 H2O + YLR308W_G1M9 → 5 D-glucose + YLR308W_M9 in the endoplasmic reticulum. YLR308W_ERNG_FLIII_NG_Rot2p_complex ER Glycan trimming III, no gene assigned.
- 5 H2O + YLR308W_M9 → 5 D-mannose + YLR308W_M8 in the endoplasmic reticulum. YLR308W_ERNG_FLIV_NG_Mns1p_complex ER demanosylation I, no gene assigned.
- H2O + GTP + YLR308W_M8 → H+ + phosphate + GDP + YLR308W_M8_COP_coated in the endoplasmic reticulum. YLR308W_M8_s_COPII_normal_ERGL1A_sec_Sec12p_Sar1p_Sec23p_Sec24p_Erv29p_Bet1p_Bos1p_complex Pre budding complex forming for soluble proteins, no gene assigned.
- 8 H2O + 8 ATP + YLR308W_M9 → 8 H+ + 8 phosphate + 8 ADP + YLR308W_M9_misf in the endoplasmic reticulum. YLR308W M9 ERAD misfold sec Kar2p complex, no gene assigned.
- YLR308W_M9_misf → YLR308W_M9_misf_G1 in the endoplasmic reticulum. YLR308W M9 ERAD2B, no gene assigned.
- 5 H2O + YLR308W_M9_misf_G1 → 5 D-mannose + YLR308W_M9_misf_G2 in the endoplasmic reticulum. YLR308W_M9_ER demanosylation_s_ERAD3A_sec_Mns1p_complex, no gene assigned.
- 5 H2O + YLR308W_M9_misf_G2 → 5 D-mannose + YLR308W_M9_misf_G3 in the endoplasmic reticulum. YLR308W_M9_ERNG_FL_NG_Htm1p_Pdi1P complex ER demanosylation, no gene assigned.
- YLR308W_M9_misf_G3 → YLR308W_M9_misf_G4 in the endoplasmic reticulum. YLR308W M9 GPImisfoldII, no gene assigned.
- YLR308W_M9_misf_G4 → YLR308W_M9_misf_G5 in the endoplasmic reticulum. YLR308W_M9_Survaliancecplx formation of misfoled protein_Yos9p_Hrd3p_Hrd1p_Usa1p_Der1p, no gene assigned.
- YLR308W_M9_misf → YLR308W_M9_misf2 in the endoplasmic reticulum. YLR308W M9 cycle accumulation, no gene assigned.
- 80 H2O + 80 ATP + YLR308W_M9_misf2 → 80 H+ + 80 phosphate + 80 ADP + YLR308W_M9_misfolding_acc in the endoplasmic reticulum. YLR308W M9 cycle accumulation sec acc kar2p complex, no gene assigned.
- YLR345W_peptide → YLR345W_folding in the cytoplasm. YLR345W folding into c, no gene assigned.
- YLR345W_folding → YLR345W_misfolding in the cytoplasm. YLR345W Misfolding, no gene assigned.
- YLR345W_misfolding → YLR345W_subunit in the cytoplasm. YLR345W Misfolding, no gene assigned.
- 661 H2O + 661 ATP + YLR345W_subunit → 661 H+ + 661 phosphate + 38 L-glutamate + 15 L-methionine + 22 L-alanine + 16 L-glutamine + 661 ADP + 32 L-aspartate + 24 L-glycine + 27 L-arginine + 29 L-asparagine + 39 L-serine + 6 L-cysteine + 14 L-histidine + 35 L-isoleucine + 17 L-proline + 27 L-threonine + 3 L-tryptophan + 21 L-tyrosine + 55 L-leucine + 35 L-lysine + 21 L-phenylalanine + 34 L-valine in the cytoplasm. r_YLR345W_subunit_degradation, no gene assigned.
- YLR351C_peptide → YLR351C_folding in the cytoplasm. YLR351C folding into c, no gene assigned.
- YLR351C_folding → YLR351C_misfolding in the cytoplasm. YLR351C Misfolding, no gene assigned.
- YLR351C_misfolding → YLR351C_subunit in the cytoplasm. YLR351C Misfolding, no gene assigned.
- 378 H2O + 378 ATP + YLR351C_subunit → 378 H+ + 378 phosphate + 18 L-glutamate + 8 L-methionine + 21 L-alanine + 10 L-glutamine + 378 ADP + 16 L-aspartate + 15 L-glycine + 13 L-arginine + 12 L-asparagine + 26 L-serine + 3 L-cysteine + 8 L-histidine + 21 L-isoleucine + 17 L-proline + 14 L-threonine + L-tryptophan + 11 L-tyrosine + 22 L-leucine + 21 L-lysine + 14 L-phenylalanine + 21 L-valine in the cytoplasm. r_YLR351C_subunit_degradation, no gene assigned.
- YLR359W_peptide → YLR359W_folding in the cytoplasm. YLR359W folding into c, no gene assigned.
- YLR359W_folding → YLR359W_misfolding in the cytoplasm. YLR359W Misfolding, no gene assigned.
- YLR359W_misfolding → YLR359W_subunit in the cytoplasm. YLR359W Misfolding, no gene assigned.
- 626 H2O + 626 ATP + YLR359W_subunit → 626 H+ + 626 phosphate + 37 L-glutamate + 12 L-methionine + 46 L-alanine + 18 L-glutamine + 626 ADP + 28 L-aspartate + 20 L-glycine + 31 L-arginine + 19 L-asparagine + 29 L-serine + 4 L-cysteine + 12 L-histidine + 30 L-isoleucine + 17 L-proline + 29 L-threonine + 7 L-tryptophan + 10 L-tyrosine + 50 L-leucine + 27 L-lysine + 22 L-phenylalanine + 35 L-valine in the cytoplasm. r_YLR359W_subunit_degradation, no gene assigned.
- YLR372W_peptide → YLR372W_translocate_1 in the cytoplasm. YLR372W_Post_translation_PSTA_sec_RAC_complex, no gene assigned.
- H2O + ATP + YLR372W_translocate_1 → H+ + phosphate + ADP + YLR372W_translocate_2 in the cytoplasm. YLR372W_Post_translation_PSTA_sec_Ssa1_Ydj1_Snl1_complex, no gene assigned.
- YLR372W_translocate_2 → YLR372W_translocate_3 in the cytoplasm. YLR372W_Post_translation_PSTA_sec_SEC61SEC63C_complex, no gene assigned.
- YLR377C_peptide → YLR377C_folding in the cytoplasm. YLR377C folding into c, no gene assigned.
- YLR377C_folding → YLR377C_misfolding in the cytoplasm. YLR377C Misfolding, no gene assigned.
- YLR377C_misfolding → YLR377C_subunit in the cytoplasm. YLR377C Misfolding, no gene assigned.
- 452 H2O + 452 ATP + YLR377C_subunit → 452 H+ + 452 phosphate + 16 L-glutamate + 8 L-methionine + 23 L-alanine + 11 L-glutamine + 452 ADP + 24 L-aspartate + 30 L-glycine + 15 L-arginine + 19 L-asparagine + 24 L-serine + 5 L-cysteine + 8 L-histidine + 25 L-isoleucine + 15 L-proline + 21 L-threonine + 2 L-tryptophan + 9 L-tyrosine + 34 L-leucine + 18 L-lysine + 20 L-phenylalanine + 22 L-valine in the cytoplasm. r_YLR377C_subunit_degradation, no gene assigned.
- YLR386W_peptide → YLR386W_translocate_1 in the cytoplasm. YLR386W_Post_translation_PSTA_sec_RAC_complex, no gene assigned.
- H2O + ATP + YLR386W_translocate_1 → H+ + phosphate + ADP + YLR386W_translocate_2 in the cytoplasm. YLR386W_Post_translation_PSTA_sec_Ssa1_Ydj1_Snl1_complex, no gene assigned.
- YLR386W_translocate_2 → YLR386W_translocate_3 in the cytoplasm. YLR386W_Post_translation_PSTA_sec_SEC61SEC63C_complex, no gene assigned.
- YLR410W_peptide → YLR410W_folding in the cytoplasm. YLR410W folding into c, no gene assigned.
- YLR410W_folding → YLR410W_misfolding in the cytoplasm. YLR410W Misfolding, no gene assigned.
- YLR410W_misfolding → YLR410W_subunit in the cytoplasm. YLR410W Misfolding, no gene assigned.
- 1489 H2O + 1489 ATP + YLR410W_subunit → 1489 H+ + 1489 phosphate + 82 L-glutamate + 30 L-methionine + 56 L-alanine + 35 L-glutamine + 1489 ADP + 72 L-aspartate + 56 L-glycine + 54 L-arginine + 67 L-asparagine + 101 L-serine + 11 L-cysteine + 26 L-histidine + 76 L-isoleucine + 65 L-proline + 58 L-threonine + 10 L-tryptophan + 28 L-tyrosine + 100 L-leucine + 113 L-lysine + 46 L-phenylalanine + 61 L-valine in the cytoplasm. r_YLR410W_subunit_degradation, no gene assigned.
- YLR432W_peptide → YLR432W_folding in the cytoplasm. YLR432W folding into c, no gene assigned.
- YLR432W_folding → YLR432W_misfolding in the cytoplasm. YLR432W Misfolding, no gene assigned.
- YLR432W_misfolding → YLR432W_subunit in the cytoplasm. YLR432W Misfolding, no gene assigned.
- 679 H2O + 679 ATP + YLR432W_subunit → 679 H+ + 679 phosphate + 27 L-glutamate + 21 L-methionine + 36 L-alanine + 22 L-glutamine + 679 ADP + 27 L-aspartate + 53 L-glycine + 21 L-arginine + 28 L-asparagine + 40 L-serine + 7 L-cysteine + 7 L-histidine + 32 L-isoleucine + 16 L-proline + 35 L-threonine + L-tryptophan + 13 L-tyrosine + 49 L-leucine + 33 L-lysine + 20 L-phenylalanine + 36 L-valine in the cytoplasm. r_YLR432W_subunit_degradation, no gene assigned.
- YLR438W_peptide → YLR438W_folding in the cytoplasm. YLR438W folding into c, no gene assigned.
- YLR438W_folding → YLR438W_misfolding in the cytoplasm. YLR438W Misfolding, no gene assigned.
- YLR438W_misfolding → YLR438W_subunit in the cytoplasm. YLR438W Misfolding, no gene assigned.
- 551 H2O + 551 ATP + YLR438W_subunit → 551 H+ + 551 phosphate + 25 L-glutamate + 7 L-methionine + 43 L-alanine + 13 L-glutamine + 551 ADP + 19 L-aspartate + 33 L-glycine + 12 L-arginine + 13 L-asparagine + 29 L-serine + 8 L-cysteine + 20 L-histidine + 30 L-isoleucine + 22 L-proline + 20 L-threonine + 4 L-tryptophan + 11 L-tyrosine + 44 L-leucine + 27 L-lysine + 17 L-phenylalanine + 28 L-valine in the cytoplasm. r_YLR438W_subunit_degradation, no gene assigned.
- YLR446W_peptide → YLR446W_folding in the cytoplasm. YLR446W folding into c, no gene assigned.
- YLR446W_folding → YLR446W_misfolding in the cytoplasm. YLR446W Misfolding, no gene assigned.
- YLR446W_misfolding → YLR446W_subunit in the cytoplasm. YLR446W Misfolding, no gene assigned.
- 562 H2O + 562 ATP + YLR446W_subunit → 562 H+ + 562 phosphate + 28 L-glutamate + 7 L-methionine + 26 L-alanine + 18 L-glutamine + 562 ADP + 15 L-aspartate + 19 L-glycine + 12 L-arginine + 33 L-asparagine + 33 L-serine + 11 L-cysteine + 9 L-histidine + 47 L-isoleucine + 16 L-proline + 23 L-threonine + 3 L-tryptophan + 17 L-tyrosine + 42 L-leucine + 22 L-lysine + 28 L-phenylalanine + 25 L-valine in the cytoplasm. r_YLR446W_subunit_degradation, no gene assigned.
- YLR447C_peptide → YLR447C_translocate_1 in the cytoplasm. YLR447C_Post_translation_PSTA_sec_RAC_complex, no gene assigned.
- H2O + ATP + YLR447C_translocate_1 → H+ + phosphate + ADP + YLR447C_translocate_2 in the cytoplasm. YLR447C_Post_translation_PSTA_sec_Ssa1_Ydj1_Snl1_complex, no gene assigned.
- YLR447C_translocate_2 → YLR447C_translocate_3 in the cytoplasm. YLR447C_Post_translation_PSTA_sec_SEC61SEC63C_complex, no gene assigned.
- YLR450W_peptide → YLR450W_translocate_1 in the cytoplasm. YLR450W signal peptide recognition, no gene assigned.
- YLR450W_translocate_1 → YLR450W_translocate_2 in the cytoplasm. YLR450W signal peptide recognition, no gene assigned.
- 2 H2O + 2 GTP + YLR450W_translocate_2 → H+ + 2 phosphate + 2 GDP + YLR450W_translocate_3 in the cytoplasm. Biding of YLR450W-SRPC-SRC to the translocator SEC61C SRCPC and SRC dissociation, no gene assigned.
- 2 H2O + 2 GTP + YLR450W_translocate_2 → H+ + 2 phosphate + 2 GDP + YLR450W_translocate_3 in the cytoplasm. Biding of YLR450W-SRPC-SRC to the translocator SEC61C alternative SRCPC and SRC dissociation, no gene assigned.
- 2 Glucose(3)Mannose(9)GlucoseNAc(2)-PP-dolichol + YLR450W → 2 dolichyl phosphate + YLR450W_G3M9 in the endoplasmic reticulum. YLR450W_ERNG_NG_OSTC_complex ER N-glycosylation, no gene assigned.
- 2 H2O + YLR450W_G3M9 → 2 D-glucose + YLR450W_G2M9 in the endoplasmic reticulum. YLR450W_ERNG_FLI_NG_Cwh41p_complex ER Glycan trimming I, no gene assigned.
- 2 H2O + YLR450W_G2M9 → 2 D-glucose + YLR450W_G1M9 in the endoplasmic reticulum. YLR450W_ERNG_FLII_NG_Rot2p_complex ER Glycan trimming II, no gene assigned.
- 2 H2O + YLR450W_G1M9 → 2 D-glucose + YLR450W_M9 in the endoplasmic reticulum. YLR450W_ERNG_FLIII_NG_Rot2p_complex ER Glycan trimming III, no gene assigned.
- 2 H2O + YLR450W_M9 → 2 D-mannose + YLR450W_M8 in the endoplasmic reticulum. YLR450W_ERNG_FLIV_NG_Mns1p_complex ER demanosylation I, no gene assigned.
- H2O + GTP + YLR450W_M8 → H+ + phosphate + GDP + YLR450W_M8_COP_coated in the endoplasmic reticulum. YLR450W_M8_COPII_TransM_ERGL1B_sec_Sec12p_Sar1p_Sec23p_Sec24p_Bet1p_Bos1p_complex Pre budding complex forming for soluble proteins, no gene assigned.
- 26 H2O + 26 ATP + YLR450W_M9 → 26 H+ + 26 phosphate + 26 ADP + YLR450W_M9_misf in the endoplasmic reticulum. YLR450W M9 ERAD misfold sec Kar2p complex, no gene assigned.
- YLR450W_M9_misf → YLR450W_M9_misf_G1 in the endoplasmic reticulum. YLR450W M9 ERAD2B, no gene assigned.
- 2 H2O + YLR450W_M9_misf_G1 → 2 D-mannose + YLR450W_M9_misf_G2 in the endoplasmic reticulum. YLR450W_M9_ER demanosylation_s_ERAD3A_sec_Mns1p_complex, no gene assigned.
- 2 H2O + YLR450W_M9_misf_G2 → 2 D-mannose + YLR450W_M9_misf_G3 in the endoplasmic reticulum. YLR450W_M9_ERNG_FL_NG_Htm1p_Pdi1P complex ER demanosylation, no gene assigned.
- YLR450W_M9_misf_G3 → YLR450W_M9_misf_G4 in the endoplasmic reticulum. YLR450W M9 GPImisfoldII, no gene assigned.
- YLR450W_M9_misf_G4 → YLR450W_M9_misf_G5 in the endoplasmic reticulum. YLR450W M9 sec Cue1p Ubc6p Ubc7p Hrd1p Hrd3p Der1p complex, no gene assigned.
- YLR450W_M9_misf_G4 → YLR450W_M9_misf_G5 in the endoplasmic reticulum. YLR450W M9 ERADM2 sec Cue1p Ubc6p Ubc7p Doa10p complex, no gene assigned.
- YLR450W_M9_misf → YLR450W_M9_misf2 in the endoplasmic reticulum. YLR450W M9 cycle accumulation, no gene assigned.
- 260 H2O + 260 ATP + YLR450W_M9_misf2 → 260 H+ + 260 phosphate + 260 ADP + YLR450W_M9_misfolding_acc in the endoplasmic reticulum. YLR450W M9 cycle accumulation sec acc kar2p complex, no gene assigned.
- YML022W_peptide → YML022W_folding in the cytoplasm. YML022W folding into c, no gene assigned.
- YML022W_folding → YML022W_misfolding in the cytoplasm. YML022W Misfolding, no gene assigned.
- YML022W_misfolding → YML022W_subunit in the cytoplasm. YML022W Misfolding, no gene assigned.
- 243 H2O + 243 ATP + YML022W_subunit → 243 H+ + 243 phosphate + 17 L-glutamate + 3 L-methionine + 20 L-alanine + 6 L-glutamine + 243 ADP + 7 L-aspartate + 15 L-glycine + 4 L-arginine + 8 L-asparagine + 8 L-serine + L-cysteine + 2 L-histidine + 12 L-isoleucine + 10 L-proline + 4 L-threonine + 6 L-tyrosine + 26 L-leucine + 14 L-lysine + 15 L-phenylalanine + 10 L-valine in the cytoplasm. r_YML022W_subunit_degradation, no gene assigned.
- YML035C_peptide → YML035C_folding in the cytoplasm. YML035C folding into c, no gene assigned.
- YML035C_folding → YML035C_misfolding in the cytoplasm. YML035C Misfolding, no gene assigned.
- YML035C_misfolding → YML035C_subunit in the cytoplasm. YML035C Misfolding, no gene assigned.
- 1053 H2O + 1053 ATP + YML035C_subunit → 1053 H+ + 1053 phosphate + 44 L-glutamate + 10 L-methionine + 43 L-alanine + 39 L-glutamine + 1053 ADP + 66 L-aspartate + 32 L-glycine + 42 L-arginine + 48 L-asparagine + 68 L-serine + 8 L-cysteine + 31 L-histidine + 39 L-isoleucine + 42 L-proline + 34 L-threonine + 10 L-tryptophan + 42 L-tyrosine + 78 L-leucine + 54 L-lysine + 31 L-phenylalanine + 50 L-valine in the cytoplasm. r_YML035C_subunit_degradation, no gene assigned.
- YML056C_peptide → YML056C_folding in the cytoplasm. YML056C folding into c, no gene assigned.
- YML056C_folding → YML056C_misfolding in the cytoplasm. YML056C Misfolding, no gene assigned.
- YML056C_misfolding → YML056C_subunit in the cytoplasm. YML056C Misfolding, no gene assigned.
- 681 H2O + 681 ATP + YML056C_subunit → 681 H+ + 681 phosphate + 27 L-glutamate + 21 L-methionine + 36 L-alanine + 21 L-glutamine + 681 ADP + 24 L-aspartate + 53 L-glycine + 15 L-arginine + 26 L-asparagine + 42 L-serine + 9 L-cysteine + 7 L-histidine + 29 L-isoleucine + 17 L-proline + 35 L-threonine + L-tryptophan + 14 L-tyrosine + 49 L-leucine + 40 L-lysine + 19 L-phenylalanine + 40 L-valine in the cytoplasm. r_YML056C_subunit_degradation, no gene assigned.
- YML059C_peptide → YML059C_translocate_1 in the cytoplasm. YML059C_Post_translation_PSTA_sec_RAC_complex, no gene assigned.
- H2O + ATP + YML059C_translocate_1 → H+ + phosphate + ADP + YML059C_translocate_2 in the cytoplasm. YML059C_Post_translation_PSTA_sec_Ssa1_Ydj1_Snl1_complex, no gene assigned.
- YML059C_translocate_2 → YML059C_translocate_3 in the cytoplasm. YML059C_Post_translation_PSTA_sec_SEC61SEC63C_complex, no gene assigned.
- YML070W_peptide → YML070W_folding in the cytoplasm. YML070W folding into c, no gene assigned.
- YML070W_folding → YML070W_misfolding in the cytoplasm. YML070W Misfolding, no gene assigned.
- YML070W_misfolding → YML070W_subunit in the cytoplasm. YML070W Misfolding, no gene assigned.
- 759 H2O + 759 ATP + YML070W_subunit → 759 H+ + 759 phosphate + 38 L-glutamate + 11 L-methionine + 50 L-alanine + 11 L-glutamine + 759 ADP + 37 L-aspartate + 56 L-glycine + 12 L-arginine + 27 L-asparagine + 51 L-serine + 5 L-cysteine + 9 L-histidine + 35 L-isoleucine + 19 L-proline + 35 L-threonine + 2 L-tryptophan + 11 L-tyrosine + 54 L-leucine + 48 L-lysine + 27 L-phenylalanine + 47 L-valine in the cytoplasm. r_YML070W_subunit_degradation, no gene assigned.
- YML075C_peptide → YML075C_translocate_1 in the cytoplasm. YML075C signal peptide recognition, no gene assigned.
- YML075C_translocate_1 → YML075C_translocate_2 in the cytoplasm. YML075C signal peptide recognition, no gene assigned.